Serine Biosynthesis and Metabolism (SMP0334386, PW340121)

Organism: Pseudomonas alcaliphila 34
Category: Metabolite Pathway / Metabolic
Propagated by homology from SMP0000829

Description
Serine biosynthesis is a major metabolic pathway in E. coli. Its end product, serine, is not only used in protein synthesis, but also as a precursor for the biosynthesis of glycine, cysteine, tryptophan, and phospholipids. In addition, it directly or indirectly serves as a source of one-carbon units for the biosynthesis of various compounds. The biosynthesis of serine starts with 3-phosphoglyceric acid being metabolized by a NAD driven D-3-phosphoglycerate dehydrogenase / α-ketoglutarate reductase resulting in the release of a NADH, a hydrogen ion and a phosphohydroxypyruvic acid. The latter compound then interacts with an L-glutamic acid through a 3-phosphoserine aminotransferase / phosphohydroxythreonine aminotransferase resulting in oxoglutaric acid and DL-D-phosphoserine. The DL-D-phosphoserine can also be imported into the cytoplasm through a phosphonate ABC transporter. The DL-D-phosphoserine is dephosphorylated by interacting with a water molecule through a phosphoserine phosphatase resulting in the release of a phosphate and an L-serine L-serine is then metabolized by being dehydrated through either a L-serine dehydratase 2 or a L-serine dehydratase 1 resulting in the release of a water molecule, a hydrogen ion and a 2-aminoacrylic acid. The latter compound is an isomer of a 2-iminopropanoate which reacts spontaneously with a water molecule and a hydrogen ion resulting in the release of Ammonium and pyruvic acid. Pyruvic acid then interacts with a coenzyme A through a NAD driven pyruvate dehydrogenase complex resulting in the release of a NADH, a carbon dioxide and an acetyl-CoA.